Pathway: Nucleotide metabolism - Candidatus Desulforudis audaxviator
KEGG pathway dau01232
Organism: Candidatus Desulforudis audaxviator (Prokaryotes > Bacteria > Clostridia > Desulforudis)
Projected from a reference pathway through KEGG orthologs, so not all of it need apply to this organism.
Class: Pathway map

Guanine ribonucleotide biosynthesis, IMP => GDP,GTP (module M00050, complete in this genome)
Step 1: IMP => Xanthosine 5'-phosphate. IMP + NAD+ + H2O <=> Xanthosine 5'-phosphate + NADH + H+ (R01130, EC 1.1.1.205). Catalysed by IMP dehydrogenase: Daud_1070.
Step 2: Xanthosine 5'-phosphate => GMP. ATP + Xanthosine 5'-phosphate + Ammonia <=> AMP + Diphosphate + GMP (R01230, EC 6.3.5.2). Catalysed by GMP synthase (glutamine-hydrolysing): Daud_1635. Alternatively: ATP + Xanthosine 5'-phosphate + L-Glutamine + H2O <=> AMP + Diphosphate + GMP + L-Glutamate (R01231, EC 6.3.5.2). Catalysed by GMP synthase (glutamine-hydrolysing): Daud_1635.
Step 3: GMP <=> GDP. ATP + GMP <=> ADP + GDP (R00332, EC 2.7.4.8). Catalysed by guanylate kinase: Daud_1597.
Step 4: GDP <=> GTP. ATP + GDP <=> ADP + GTP (R00330, EC 2.7.4.6). Catalysed by nucleoside-diphosphate kinase: Daud_0088.

Pyrimidine ribonucleotide biosynthesis, UMP => UDP/UTP,CDP/CTP (module M00052, complete in this genome)
Step 1: UMP <=> UDP. ATP + UMP <=> ADP + UDP (R00158, EC 2.7.4.22). Catalysed by uridylate kinase: Daud_0608.
Step 2: UDP <=> UTP. ATP + UDP <=> ADP + UTP (R00156, EC 2.7.4.6). Catalysed by nucleoside-diphosphate kinase: Daud_0088.
Step 3: UTP => CTP. ATP + UTP + Ammonia <=> ADP + Orthophosphate + CTP (R00571, EC 6.3.4.2). Catalysed by CTP synthase: Daud_2180. Alternatively: ATP + UTP + L-Glutamine + H2O <=> ADP + Orthophosphate + CTP + L-Glutamate (R00573, EC 6.3.4.2). Catalysed by CTP synthase: Daud_2180.
Step 4: CTP <=> CDP. ATP + CDP <=> ADP + CTP (R00570, EC 2.7.4.6). Catalysed by nucleoside-diphosphate kinase: Daud_0088.

Adenine ribonucleotide biosynthesis, IMP => ADP,ATP (module M00049, complete in this genome)
Step 1: IMP => N6-(1,2-Dicarboxyethyl)-AMP. GTP + IMP + L-Aspartate <=> GDP + Orthophosphate + N6-(1,2-Dicarboxyethyl)-AMP (R01135, EC 6.3.4.4). Catalysed by adenylosuccinate synthase: Daud_2209.
Step 2: N6-(1,2-Dicarboxyethyl)-AMP => AMP. N6-(1,2-Dicarboxyethyl)-AMP <=> Fumarate + AMP (R01083, EC 4.3.2.2). Catalysed by adenylosuccinate lyase: Daud_1634.
Step 3: AMP <=> ADP. ATP + AMP <=> 2 ADP (R00127, EC 2.7.4.3). Catalysed by adenylate kinase: Daud_1111.
Step 4: ADP <=> ATP. ATP + NDP <=> ADP + Nucleoside triphosphate (R00331, EC 2.7.4.6). Catalysed by nucleoside-diphosphate kinase: Daud_0088.

Deoxyribonucleotide biosynthesis, ADP/GDP/CDP/UDP => dATP/dGTP/dCTP/dUTP (module M00053, partly present)
Step 1: ADP => dADP. dADP + Thioredoxin disulfide + H2O <=> Thioredoxin + ADP (R02017, EC 1.17.4.1). Catalysed by ribonucleoside-diphosphate reductase alpha chain: Daud_1269.
Step 2: dADP <=> dATP. ATP + dADP <=> ADP + dATP (R01137, EC 2.7.4.6). Catalysed by nucleoside-diphosphate kinase: Daud_0088.
Step 3: New starting compound: GDP => dGDP. dGDP + Thioredoxin disulfide + H2O <=> GDP + Thioredoxin (R02019, EC 1.17.4.1). Catalysed by ribonucleoside-diphosphate reductase alpha chain: Daud_1269.
Step 4: dGDP <=> dGTP. ATP + dGDP <=> ADP + dGTP (R01857, EC 2.7.4.6). Catalysed by nucleoside-diphosphate kinase: Daud_0088.
Step 5: New starting compound: CDP => dCDP. dCDP + Thioredoxin disulfide + H2O <=> Thioredoxin + CDP (R02024, EC 1.17.4.1). Catalysed by ribonucleoside-diphosphate reductase alpha chain: Daud_1269.
Step 6: dCDP <=> dCTP. ATP + dCDP <=> ADP + dCTP (R02326, EC 2.7.4.6). Catalysed by nucleoside-diphosphate kinase: Daud_0088.
Step 7: New starting compound: UDP <=> dUDP. dUDP + Thioredoxin disulfide + H2O <=> Thioredoxin + UDP (R02018, EC 1.17.4.1). Catalysed by ribonucleoside-diphosphate reductase alpha chain: Daud_1269.
Step 8: dUDP <=> dUTP. ATP + dUDP <=> ADP + dUTP (R02331, EC 2.7.4.6). Catalysed by nucleoside-diphosphate kinase: Daud_0088.

Pyrimidine deoxyribonucleotide biosynthesis, UDP => dTTP (module M00938, partly present)
Step 1: UDP <=> dUDP. Reaction R02018 (Daud_1269), as in step 7 of module M00053.
Step 2: dUDP <=> dUTP. Reaction R02331 (Daud_0088), as in step 8 of module M00053.
Step 3: dUTP => dUMP. dUTP + H2O <=> dUMP + Diphosphate (R02100, EC 3.6.1.23). Catalysed by dUTP diphosphatase: Daud_0937.
Step 4: dUMP => dTMP. 5,10-Methylenetetrahydrofolate + dUMP + NADPH + H+ <=> Tetrahydrofolate + dTMP + NADP+ (R06613, EC 2.1.1.148). Catalysed by thymidylate synthase (FAD): Daud_0189.
Step 5: dTMP => dTDP. ATP + dTMP <=> ADP + dTDP (R02094, EC 2.7.4.9). Catalysed by dTMP kinase: Daud_0036.
Step 6: dTDP <=> dTTP. ATP + dTDP <=> ADP + dTTP (R02093, EC 2.7.4.6). Catalysed by nucleoside-diphosphate kinase: Daud_0088.

Adenine ribonucleotide degradation, AMP => Urate (module M00958, partly present)
Step 1: AMP => IMP. Reaction R00181. No gene is listed for this step.
Step 2: IMP => Inosine. IMP + H2O <=> Inosine + Orthophosphate (R01126, EC 3.1.3.5). Catalysed by 5'/3'-nucleotidase: Daud_1231.
Step 3: From the substrate of step 1: AMP => Adenosine. AMP + H2O <=> Adenosine + Orthophosphate (R00183, EC 3.1.3.5). Catalysed by 5'/3'-nucleotidase: Daud_1231.
Step 4: Adenosine => Inosine. Adenosine + H2O <=> Inosine + Ammonia (R01560, EC 3.5.4.4). Catalysed by purine-nucleoside/S-methyl-5'-thioadenosine phosphorylase / adenosine deaminase: Daud_1420.
Step 5: Inosine <=> Hypoxanthine. Inosine + Orthophosphate <=> Hypoxanthine + alpha-D-Ribose 1-phosphate (R01863, EC 2.4.2.1). Catalysed by purine-nucleoside/S-methyl-5'-thioadenosine phosphorylase / adenosine deaminase: Daud_1420.
Step 6: Hypoxanthine => Xanthine. Reaction R01768 or R01769. No gene is listed for this step.
Step 7: Xanthine => Urate. Reaction R02103 or R02107. No gene is listed for this step.

Guanine ribonucleotide degradation, GMP => Urate (module M00959, partly present)
Step 1: GMP => Guanosine. GMP + H2O <=> Guanosine + Orthophosphate (R01227, EC 3.1.3.5). Catalysed by 5'/3'-nucleotidase: Daud_1231.
Step 2: Guanosine <=> Guanine. Guanosine + Orthophosphate <=> Guanine + alpha-D-Ribose 1-phosphate (R02147, EC 2.4.2.1). Catalysed by purine-nucleoside/S-methyl-5'-thioadenosine phosphorylase / adenosine deaminase: Daud_1420.
Step 3: Guanine => Xanthine. Reaction R01676. No gene is listed for this step.
Step 4: Xanthine => Urate. Reaction R02103 or R02107. No gene is listed for this step.

Further reactions
- Hypoxanthine => IMP. IMP + Diphosphate <=> Hypoxanthine + 5-Phospho-alpha-D-ribose 1-diphosphate (R01132, EC 2.4.2.8). Catalysed by hypoxanthine phosphoribosyltransferase: Daud_1636.
- dGTP => Deoxyguanosine. dGTP + H2O <=> Deoxyguanosine + Triphosphate (R01856, EC 3.1.5.1). Catalysed by dGTPase: Daud_0490.
- dGMP => Deoxyguanosine. dGMP + H2O <=> Deoxyguanosine + Orthophosphate (R01968, EC 3.1.3.5). Catalysed by 5'/3'-nucleotidase: Daud_1231.
- Guanine => GMP. GMP + Diphosphate <=> Guanine + 5-Phospho-alpha-D-ribose 1-diphosphate (R01229, EC 2.4.2.8). Catalysed by hypoxanthine phosphoribosyltransferase: Daud_1636.
- dGMP <=> dGDP. ATP + dGMP <=> ADP + dGDP (R02090, EC 2.7.4.8). Catalysed by guanylate kinase: Daud_1597.
- Uracil => UMP. UMP + Diphosphate <=> Uracil + 5-Phospho-alpha-D-ribose 1-diphosphate (R00966, EC 2.4.2.9). Catalysed by pyrimidine operon attenuation protein / uracil phosphoribosyltransferase: Daud_1306.
- UMP => Uridine. UMP + H2O <=> Uridine + Orthophosphate (R00963, EC 3.1.3.5). Catalysed by 5'/3'-nucleotidase: Daud_1231.
- Uridine <=> Uracil. Uridine + Orthophosphate <=> Uracil + alpha-D-Ribose 1-phosphate (R01876, EC 2.4.2.2). Catalysed by pyrimidine-nucleoside phosphorylase: Daud_1280.
- CMP => Cytidine. CMP + H2O <=> Cytidine + Orthophosphate (R00511, EC 3.1.3.5). Catalysed by 5'/3'-nucleotidase: Daud_1231.
- CMP <=> CDP. ATP + CMP <=> ADP + CDP (R00512, EC 2.7.4.25). Catalysed by CMP/dCMP kinase: Daud_1180.
- Cytidine => Uridine. Cytidine + H2O <=> Uridine + Ammonia (R01878, EC 3.5.4.5). Catalysed by cytidine deaminase: Daud_2046.
- Cytidine <=> Cytosine. Cytidine + Orthophosphate <=> Cytosine + alpha-D-Ribose 1-phosphate (R02296, EC 2.4.2.2). Catalysed by pyrimidine-nucleoside phosphorylase: Daud_1280.
- dCMP => dUMP. dCMP + H2O <=> dUMP + Ammonia (R01663, EC 3.5.4.12). Catalysed by dCMP deaminase: Daud_1943.
- dUMP => dUDP. ATP + dUMP <=> ADP + dUDP (R02098, EC 2.7.4.9). Catalysed by dTMP kinase: Daud_0036.
- dUMP => Deoxyuridine. dUMP + H2O <=> Deoxyuridine + Orthophosphate (R02102, EC 3.1.3.5). Catalysed by 5'/3'-nucleotidase: Daud_1231.
- dCMP => Deoxycytidine. dCMP + H2O <=> Deoxycytidine + Orthophosphate (R01664, EC 3.1.3.5). Catalysed by 5'/3'-nucleotidase: Daud_1231.
- dCMP <=> dCDP. ATP + dCMP <=> ADP + dCDP (R01665, EC 2.7.4.25). Catalysed by CMP/dCMP kinase: Daud_1180.
- Deoxycytidine => Deoxyuridine. Deoxycytidine + H2O <=> Deoxyuridine + Ammonia (R02485, EC 3.5.4.5). Catalysed by cytidine deaminase: Daud_2046.
- dTMP => Thymidine. dTMP + H2O <=> Thymidine + Orthophosphate (R01569, EC 3.1.3.5). Catalysed by 5'/3'-nucleotidase: Daud_1231.
- Thymidine <=> Thymine. Thymidine + Orthophosphate <=> Thymine + 2-Deoxy-D-ribose 1-phosphate (R01570, EC 2.4.2.2). Catalysed by pyrimidine-nucleoside phosphorylase: Daud_1280.
- dTTP => dTMP. dTTP + H2O <=> dTMP + Diphosphate (R11323, EC 3.6.1.-). Catalysed by nucleoside triphosphate pyrophosphatase: Daud_1468.
- Adenosine <=> Adenine. Adenosine + Orthophosphate <=> Adenine + alpha-D-Ribose 1-phosphate (R01561, EC 2.4.2.1). Catalysed by purine-nucleoside/S-methyl-5'-thioadenosine phosphorylase / adenosine deaminase: Daud_1420.
- Xanthine => Xanthosine 5'-phosphate. Xanthosine 5'-phosphate + Diphosphate <=> Xanthine + 5-Phospho-alpha-D-ribose 1-diphosphate (R02142, EC 2.4.2.8). Catalysed by hypoxanthine phosphoribosyltransferase: Daud_1636.
- Xanthosine 5'-phosphate => Xanthosine. Xanthosine 5'-phosphate + H2O <=> Xanthosine + Orthophosphate (R02719, EC 3.1.3.5). Catalysed by 5'/3'-nucleotidase: Daud_1231.
- ATP => dATP. ATP + Formate <=> dATP + CO2 + H2O (R11634, EC 1.1.98.6). Catalysed by ribonucleoside-triphosphate reductase (formate): Daud_1995.
- GTP => dGTP. GTP + Formate <=> dGTP + CO2 + H2O (R11633, EC 1.1.98.6). Catalysed by ribonucleoside-triphosphate reductase (formate): Daud_1995.
- UTP => UMP. UTP + H2O <=> UMP + Diphosphate (R00662, EC 3.6.1.-). Catalysed by nucleoside triphosphate pyrophosphatase: Daud_1468.
- UTP => dUTP. UTP + Formate <=> dUTP + CO2 + H2O (R11635, EC 1.1.98.6). Catalysed by ribonucleoside-triphosphate reductase (formate): Daud_1995.
- CTP => CMP. CTP + H2O <=> CMP + Diphosphate (R00515, EC 3.6.1.-). Catalysed by nucleoside triphosphate pyrophosphatase: Daud_1468.
- CTP => dCTP. CTP + Formate <=> dCTP + CO2 + H2O (R11636, EC 1.1.98.6). Catalysed by ribonucleoside-triphosphate reductase (formate): Daud_1995.
- XTP => Xanthosine 5'-phosphate. XTP + H2O <=> Xanthosine 5'-phosphate + Diphosphate (R02720, EC 3.6.1.66). Catalysed by XTP/dITP diphosphohydrolase: Daud_1504.
- dIDP <=> dITP. ATP + dIDP <=> ADP + dITP (R03530, EC 2.7.4.6). Catalysed by nucleoside-diphosphate kinase: Daud_0088.
- dITP => 2'-Deoxyinosine 5'-phosphate. dITP + H2O <=> 2'-Deoxyinosine 5'-phosphate + Diphosphate (R03531, EC 3.6.1.66). Catalysed by XTP/dITP diphosphohydrolase: Daud_1504.
- 2'-Deoxyinosine 5'-phosphate => Deoxyinosine. 2'-Deoxyinosine 5'-phosphate + H2O <=> Deoxyinosine + Orthophosphate (R12958, EC 3.1.3.5). Catalysed by 5'/3'-nucleotidase: Daud_1231.
- IDP <=> ITP. ATP + IDP <=> ADP + ITP (R00722, EC 2.7.4.6). Catalysed by nucleoside-diphosphate kinase: Daud_0088.
- dAMP <=> dADP. ATP + dAMP <=> ADP + dADP (R01547, EC 2.7.4.3). Catalysed by adenylate kinase: Daud_1111.
- dAMP => Deoxyadenosine. dAMP + H2O <=> Deoxyadenosine + Orthophosphate (R02088, EC 3.1.3.5). Catalysed by 5'/3'-nucleotidase: Daud_1231.

Modules complete in this genome
- Adenine ribonucleotide biosynthesis, IMP => ADP,ATP (M00049)
- Guanine ribonucleotide biosynthesis, IMP => GDP,GTP (M00050)
- Pyrimidine ribonucleotide biosynthesis, UMP => UDP/UTP,CDP/CTP (M00052)
